Cell wall biosynthesis in Staphylococcus aureus subsp aureus 21195
Subsystem of AGORA2 Staphylococcus aureus subsp aureus 21195, a genome-scale metabolic model of Staphylococcus aureus subsp aureus 21195, version 2.01. It holds 74 reactions and 32 genes.

- N-Acetyl-beta-D-mannosaminyl-1,4-N-acetyl-D- glucosaminyldiphosphoundecaprenol + 45 CDPglycerol ⇌ 45 CMP + 45 H+ + Prenol-45n teichoic acid in the cytosol. CDP-glycerol polyglycerophosphate glycerophosphotransferase, encoded by unknown gene and SA21195_RS17160.
- 45 D-alanine + 45 ATP + Prenol-45n teichoic acid → 45 AMP + 45 H2O + 45 Diphosphate + Prenol-45n teichoic acid-alanine substituted in the cytosol. D-alanine-polyphosphoribitol ligase, encoded by SA21195_RS11650 and SA21195_RS11665 and SA21195_RS11655 and SA21195_RS11660.
- Peptidoglycan polymer (n-1 subunits) + Prenol-45n teichoic acid-alanine substituted ⇌ glycerol teichoic acid (n=45), linked, D-ala substituted + Undecaprenyl phosphate in the cytosol. Teichoic acid D-alanine substituted export, encoded by (SA21195_RS04275 or SA21195_RS17155) and (SA21195_RS17150 or SA21195_RS04280).
- UDP-N-acetyl-alpha-D-glucosamine(2-) + Undecaprenyl phosphate → UMP + Undecaprenyl diphospho N-acetyl-glucosamine in the cytosol. UDP-N-acetylglucosamine:undecaprenylphosphate N-acetylglucosamine -1-phosphate transferase (EC 2.7.8.33), encoded by SA21195_RS05795.
- H2O + 30 UDP-N-acetyl-D-galactosamine(2-) + 30 UDPglucose ⇌ minor teichoic acid (acetylgalactosamine glucose phosphate, n=30) + 30 UDP + 30 UMP in the cytosol. Minor teichoic acid synthesis (n=30), no gene assigned.
- 45 UDP-N-acetyl-D-galactosamine(2-) + 45 UDP-D-glucuronate ⇌ 45 H+ + teichuronic acid (GlcA + GalNac, 45 repeating unit) + 45 UDP + 45 UMP in the cytosol. teichuronic acid n=45 unlinked GalNAc-GlcA repeated, encoded by unknown genes and SA21195_RS09955 and unknown genes.
- UDP-N-acetylmuramoyl-L-alanyl-gamma-D-glutamyl-L-lysyl-D-alanyl-D-alanine + Undecaprenyl phosphate → Undecaprenyl-diphospho-N-acetylmuramoyl-L-alanyl-gamma-D-glutamyl-L-lysyl-D-alanyl-D-alanine + UMP in the cytosol. phospho-N-acetylmuramoyl-pentapeptide-transferase (gamma-glutamate) (EC 2.7.8.13), encoded by SA21195_RS11075.
- Undecaprenyl-diphospho-N-acetylmuramoyl-L-alanyl-gamma-D-glutamyl-L-lysyl-D-alanyl-D-alanine + UDP-N-acetyl-alpha-D-glucosamine(2-) → H+ + Undecaprenyl-diphospho-N-acetylmuramoyl-(N-acetylglucosamine)-L-alanyl-gamma-D-glutamyl-L-lysyl-D-alanyl-D-alanine + UDP in the cytosol. UDP-N-acetylglucosamine-N-acetylmuramyl-(pentapeptide)pyrophosphoryl-undecaprenol N-acetylglucosamine transferase (EC 2.4.1.227), encoded by SA21195_RS11465.
- ATP + Ammonium + Undecaprenyl-diphospho-N-acetylmuramoyl-(N-acetylglucosamine)-L-alanyl-gamma-D-glutamyl-L-lysyl-D-alanyl-D-alanine → ADP + H+ + phosphate + Undecaprenyl-diphospho-N-acetylmuramoyl-(N-acetylglucosamine)-L-alanyl-D-isoglutaminyl-L-lysyl-D-alanyl-D-alanine in the cytosol. glutamine synthetase (uaaGgla) (EC 6.3.1.2), encoded by SA21195_RS04680.
- Undecaprenyl phosphate + UDP-N-acetylmuramoyl-L-alanyl-D-glutamyl-meso-2,6-diaminopimeloyl-D-alanyl-D-alanine → Undecaprenyl-diphospho-N-acetylmuramoyl-L-alanyl-D-glutamyl-meso-2,6-diaminopimeloyl-D-alanyl-D-alanine + UMP in the cytosol. phospho-N-acetylmuramoyl-pentapeptide-transferase (meso-2,6-diaminopimelate) (EC 2.7.8.13), encoded by SA21195_RS11075.
- UDP-N-acetyl-alpha-D-glucosamine(2-) + Undecaprenyl-diphospho-N-acetylmuramoyl-L-alanyl-D-glutamyl-meso-2,6-diaminopimeloyl-D-alanyl-D-alanine → H+ + Undecaprenyl-diphospho-N-acetylmuramoyl-(N-acetylglucosamine)-L-ala-D-glu-meso-2,6-diaminopimeloyl-D-ala-D-ala + UDP in the cytosol. UDP-N-acetylglucosamine-N-acetylmuramyl-(pentapeptide)pyrophosphoryl-undecaprenol N-acetylglucosamine transferase (EC 2.4.1.227), encoded by SA21195_RS11465.
- ATP + Ammonium + Undecaprenyl-diphospho-N-acetylmuramoyl-(N-acetylglucosamine)-L-ala-D-glu-meso-2,6-diaminopimeloyl-D-ala-D-ala → ADP + H+ + phosphate + Undecaprenyl-diphospho-N-acetylmuramoyl-(N-acetylglucosamine)-L-alanyl-D-glutaminyl-meso-2,6-diaminopimeloyl-D-alanyl-D-alanine in the cytosol. glutamine synthetase (uaagmda) (EC 6.3.1.2), encoded by SA21195_RS04680.
- Peptidoglycan polymer (n-1 subunits) + H+ + Undecaprenyl-diphospho-N-acetylmuramoyl-(N-acetylglucosamine)-L-ala-D-glu-meso-2,6-diaminopimeloyl-D-ala-D-ala → Peptidoglycan polymer (n subunits) + CO2 + Undecaprenyl diphosphate in the cytosol. Peptidoglycan subunit synthesis, encoded by SA21195_RS15200 or SA21195_RS16435.
- H2O + Undecaprenyl diphosphate → H+ + phosphate + Undecaprenyl phosphate in the cytosol. undecaprenyl-diphosphatase (EC 3.6.1.27), encoded by SA21195_RS06100.
- Peptidoglycan polymer (n-1 subunits) + Prenol-45n teichoic acid-glucose substituted ⇌ glycerol teichoic acid (n=45), linked, glucose substituted + Undecaprenyl phosphate in the cytosol. Teichoic acid glucose substituted export, encoded by (SA21195_RS17155 or SA21195_RS04275) and (SA21195_RS17150 or SA21195_RS04280).
- Peptidoglycan polymer (n-1 subunits) + Prenol-45n teichoic acid ⇌ glycerol teichoic acid (n=45), linked, unsubstituted + Undecaprenyl phosphate in the cytosol. Teichoic acid unsubstituted export, encoded by (SA21195_RS04275 or SA21195_RS17155) and (SA21195_RS17150 or SA21195_RS04280).
- Prenol-45n teichoic acid + 45 UDPglucose ⇌ 45 H+ + Prenol-45n teichoic acid-glucose substituted + 45 UDP in the cytosol. Polyglycerol-phosphate alpha-glucosyltransferase, encoded by SA21195_RS16795 or SA21195_RS14860 or SA21195_RS16790.
- Acetyl-CoA + D-Glucosamine 1-phosphate → N-Acetyl-D-glucosamine 1-phosphate + CoA + H+ in the cytosol. glucosamine-1-phosphate N-acetyltransferase (EC 2.3.1.157), encoded by 904728.3.1585_5_4.peg.
- ATP + Ammonium + Undecaprenyl-diphospho-N-acetylmuramoyl-(N-acetylglucosamine)-L-alanyl-D-glutamyl-L-lysyl-D-alanyl-D-alanine → ADP + H+ + phosphate + Undecaprenyl-diphospho-N-acetylmuramoyl-(N-acetylglucosamine)-L-alanyl-D-glutaminyl-L-lysyl-D-alanyl-D-alanine in the cytosol. glutamine synthetase (uaaAgld) (EC 6.3.1.2), encoded by SA21195_RS04680.
- Glycerol 3-phosphate + fa6coa,Iso-C16:0 CoA Isohexadecanoyl-CoA ⇌ 1-hexadecanoyl-sn-glycerol 3-phosphate + CoA in the cytosol. Hexadecanoyl(palmitoyl)-glycerol-3-phosphate O-acyltransferase, encoded by SA21195_RS05080 and SA21195_RS16520.
- 1,2-Diisoheptadecanoyl-sn-glycerol + UDPglucose ⇌ H+ + Monoglucosyl-1,2 diisoheptadecanoylglycerol + UDP in the cytosol. isoheptadecanoyl-UDP-glucosyltransferase (monoglucosyl), encoded by SA21195_RS14955.
- Monoglucosyl-1,2 diisoheptadecanoylglycerol + UDPglucose ⇌ Diglucosyl-1,2 diisoheptadecanoylglycerol + H+ + UDP in the cytosol. isoheptadecanoyl-UDP-glucosyltransferase (diglucosyl), encoded by SA21195_RS14955.
- 24 CDPglycerol + Diglucosyl-1,2 diisoheptadecanoylglycerol ⇌ 24 CMP + 24 H+ + Isoheptadecanoyllipoteichoic acid (n=24), linked, unsubstituted in the cytosol. isoheptadecanoyl-lipoteichoic acid synthesis (n=24), linked, unsubstituted (EC 2.7.8.12), no gene assigned.
- Isoheptadecanoyllipoteichoic acid (n=24), linked, unsubstituted + 24 UDPglucose ⇌ 24 H+ + Isoheptadecanoyllipoteichoic acid (n=24), linked, glucose substituted + 24 UDP in the cytosol. Isoheptadecanoyl-lipoteichoic acid synthesis n=24 linked glucose substituted, encoded by SA21195_RS16795 or SA21195_RS16790 or SA21195_RS14860.
- 24 D-alanine + 24 ATP + Isoheptadecanoyllipoteichoic acid (n=24), linked, unsubstituted → 24 AMP + 24 H2O + Isoheptadecanoyllipoteichoic acid (n=24), linked, D-alanine substituted + 24 Diphosphate in the cytosol. Isoheptadecanoyl-lipoteichoic acid synthesis n=24 unlinked D-alanine substituted, encoded by SA21195_RS11650.
- Isoheptadecanoyllipoteichoic acid (n=24), linked, unsubstituted + 24 UDP-N-acetyl-alpha-D-glucosamine(2-) ⇌ 24 H+ + Isoheptadecanoyllipoteichoic acid (n=24), linked, N-acetyl-D-glucosamine + 24 UDP in the cytosol. isoheptadecanoyl-lipoteichoic acid synthesis (n=24), linked, N-acetylglucosamine substituted (EC 2.7.8.-), encoded by SA21195_RS05795.
- 1,2-Diisopentadecanoyl-sn-glycerol + UDPglucose ⇌ H+ + Monoglucosyl-1,2 diisopentadecanoylglycerol + UDP in the cytosol. isopentadecanoyl-UDP-glucosyltransferase (monoglucosyl), encoded by SA21195_RS14955.
- Monoglucosyl-1,2 diisopentadecanoylglycerol + UDPglucose ⇌ Diglucosyl-1,2 diisopentadecanoylglycerol + H+ + UDP in the cytosol. isopentadecanoyl-UDP-glucosyltransferase (diglucosyl), encoded by SA21195_RS14955.
- 1,2-Diisotetradecanoyl-sn-glycerol + UDPglucose ⇌ H+ + Monoglucosyl-1,2 diisotetradecanoylglycerol + UDP in the cytosol. isotetradecanoyl-UDP-glucosyltransferase (monoglucosyl), encoded by SA21195_RS14955.
- Monoglucosyl-1,2 diisotetradecanoylglycerol + UDPglucose ⇌ Diglucosyl-1,2 diisotetradecanoylglycerol + H+ + UDP in the cytosol. isotetradecanoyl-UDP-glucosyltransferase (diglucosyl), encoded by SA21195_RS14955.
- 1,2-Diisohexadecanoyl-sn-glycerol + UDPglucose ⇌ H+ + Monoglucosyl-1,2 diisohexadecanoylglycerol + UDP in the cytosol. isohexadecanoyl-UDP-glucosyltransferase (monoglucosyl), encoded by SA21195_RS14955.
- Monoglucosyl-1,2 diisohexadecanoylglycerol + UDPglucose ⇌ Diglucosyl-1,2 diisohexadecanoylglycerol + H+ + UDP in the cytosol. isohexadecanoyl-UDP-glucosyltransferase (diglucosyl), encoded by SA21195_RS14955.
- 1,2-Diacyl-sn-glycerol (ditetradecanoyl, n-C14:0) + UDPglucose ⇌ H+ + Monoglucosyl-1,2 dimyristoylglycerol + UDP in the cytosol. Myristoyl-UDP-glucosyltransferase monoglucosyl, encoded by SA21195_RS14955.
- Monoglucosyl-1,2 dimyristoylglycerol + UDPglucose ⇌ Diglucosyl-1,2 dimyristoylglycerol + H+ + UDP in the cytosol. Myristoyl-UDP-glucosyltransferase diglucosyl, encoded by SA21195_RS14955.
- D-Glucosamine 1-phosphate ⇌ D-Glucosamine 6-phosphate in the cytosol. phosphoglucosamine mutase (EC 5.4.2.10), encoded by 904728.3.1785_3.peg or 904728.3.893_3.peg.
- 1,2-Diacyl-sn-glycerol (dihexadecanoyl, n-C16:0) + UDPglucose ⇌ H+ + Monoglucosyl-1,2 dipalmitoylglycerol + UDP in the cytosol. Palmitoyl-UDP-glucosyltransferase monoglucosyl, encoded by SA21195_RS14955.
- Monoglucosyl-1,2 dipalmitoylglycerol + UDPglucose ⇌ Diglucosyl-1,2 dipalmitoylglycerol + H+ + UDP in the cytosol. Palmitoyl-UDP-glucosyltransferase diglucosyl, encoded by SA21195_RS14955.
- Glycerol 3-phosphate + Stearoyl-CoA (n-C18:0CoA) → 1-octadecanoyl-sn-glycerol 3-phosphate + CoA in the cytosol. Stearoyl-glycerol-3-phosphate O-acyltransferase, encoded by SA21195_RS05080 and SA21195_RS16520.
- 1,2-Diacyl-sn-glycerol (dioctadecanoyl, n-C18:0) + UDPglucose → H+ + Monoglucosyl-1,2 distearoylglycerol + UDP in the cytosol. Stearoyl-UDP-glucosyltransferase monoglucosyl, encoded by SA21195_RS14955.
- Monoglucosyl-1,2 distearoylglycerol + UDPglucose → Diglucosyl-1,2 distearoylglycerol + H+ + UDP in the cytosol. Stearoyl-UDP-glucosyltransferase diglucosyl, encoded by SA21195_RS14955.
- 24 CDPglycerol + Diglucosyl-1,2 distearoylglycerol ⇌ 24 CMP + 24 H+ + Stearoyllipoteichoic acid (n=24), linked, unsubstituted in the cytosol. stearoyl-lipoteichoic acid synthesis (n=24), linked, unsubstituted (EC 2.7.8.12), no gene assigned.
- Stearoyllipoteichoic acid (n=24), linked, unsubstituted + 24 UDPglucose ⇌ 24 H+ + Stearoyllipoteichoic acid (n=24), linked, glucose substituted + 24 UDP in the cytosol. Stearoyl-lipoteichoic acsd synthesis n=24 linked glucose substituted, encoded by SA21195_RS16795 or SA21195_RS14860 or SA21195_RS16790.
- 24 D-alanine + 24 ATP + Stearoyllipoteichoic acid (n=24), linked, unsubstituted → 24 AMP + 24 H2O + 24 Diphosphate + Stearoyllipoteichoic acid (n=24), linked, D-alanine substituted in the cytosol. Stearoyl-lipoteichoic acid synthesis n=24 unlinked D-alanine substituted, encoded by SA21195_RS11650.
- Stearoyllipoteichoic acid (n=24), linked, unsubstituted + 24 UDP-N-acetyl-alpha-D-glucosamine(2-) ⇌ 24 H+ + Stearoyllipoteichoic acid (n=24), linked, N-acetyl-D-glucosamine + 24 UDP in the cytosol. stearoyl-lipoteichoic acid synthesis (n=24), linked, N-acetylglucosamine substituted (EC 2.7.8.-), encoded by SA21195_RS05795.
- Glycerol 3-phosphate + Tetradecanoyl-CoA (n-C14:0CoA) ⇌ 1-tetradecanoyl-sn-glycerol 3-phosphate + CoA in the cytosol. Tetradecanoyl-CoA(myristoyl)-glycerol-3-phosphate O-acyltransferase, encoded by SA21195_RS16520 and SA21195_RS05080.
- 24 CDPglycerol + Diglucosyl-1,2 dianteisoheptadecanoylglycerol ⇌ Anteisoheptadecanoyllipoteichoic acid (n=24), linked, unsubstituted + 24 CMP + 24 H+ in the cytosol. anteisoheptadecanoyl-lipoteichoic acid synthesis (n=24), linked, unsubstituted (EC 2.7.8.12), no gene assigned.
- Anteisoheptadecanoyllipoteichoic acid (n=24), linked, unsubstituted + 24 UDPglucose ⇌ Anteisoheptadecanoyllipoteichoic acid (n=24), linked, glucose substituted + 24 H+ + 24 UDP in the cytosol. Anteisoheptadecanoyl-lipoteichoic acid synthesis n=24 linked glucose substituted, encoded by SA21195_RS14860 or SA21195_RS16790 or SA21195_RS16795.
- Anteisoheptadecanoyllipoteichoic acid (n=24), linked, unsubstituted + 24 D-alanine + 24 ATP → Anteisoheptadecanoyllipoteichoic acid (n=24), linked, D-alanine substituted + 24 AMP + 24 H2O + 24 Diphosphate in the cytosol. Anteisoheptadecanoyl-lipoteichoic acid synthesis n=24 unlinked D-alanine substituted, encoded by SA21195_RS11650.
- Anteisoheptadecanoyllipoteichoic acid (n=24), linked, unsubstituted + 24 UDP-N-acetyl-alpha-D-glucosamine(2-) ⇌ Anteisoheptadecanoyllipoteichoic acid (n=24), linked, N-acetyl-D-glucosamine + 24 H+ + 24 UDP in the cytosol. anteisoheptadecanoyl-lipoteichoic acid synthesis (n=24), linked, N-acetylglucosamine substituted (EC 2.7.8.-), encoded by SA21195_RS05795.
- Myristoyllipoteichoic acid (n=24), linked, unsubstituted + 24 UDPglucose ⇌ 24 H+ + Myristoyllipoteichoic acid (n=24), linked, glucose substituted + 24 UDP in the cytosol. Myristoyl-lipoteichoic acid synthesis n=24 linked glucose substituted, encoded by SA21195_RS16795 or SA21195_RS14860 or SA21195_RS16790.
- Palmitoyllipoteichoic acid (n=24), linked, unsubstituted + 24 UDPglucose ⇌ 24 H+ + Palmitoyllipoteichoic acid (n=24), linked, glucose substituted + 24 UDP in the cytosol. Palmitoyl-lipoteichoic acid synthesis n=24 linked glucose substituted, encoded by SA21195_RS16795 or SA21195_RS14860 or SA21195_RS16790.
- Anteisopentadecanoyllipoteichoic acid (n=24), linked, unsubstituted + 24 UDPglucose ⇌ Anteisopentadecanoyllipoteichoic acid (n=24), linked, glucose substituted + 24 H+ + 24 UDP in the cytosol. Anteisopentadecanoyl-lipoteichoic acid synthesis n=24 linked glucose substituted, encoded by SA21195_RS16790 or SA21195_RS14860 or SA21195_RS16795.
- Isotetradecanoyllipoteichoic acid (n=24), linked, unsubstituted + 24 UDPglucose ⇌ 24 H+ + Isotetradecanoyllipoteichoic acid (n=24), linked, glucose substituted + 24 UDP in the cytosol. Isotetradecanoyl-lipoteichoic acid synthesis n=24 linked glucose substituted, encoded by SA21195_RS16795 or SA21195_RS14860 or SA21195_RS16790.
- Isopentadecanoyllipoteichoic acid (n=24), linked, unsubstituted + 24 UDPglucose ⇌ 24 H+ + Isopentadecanoyllipoteichoic acid (n=24), linked, glucose substituted + 24 UDP in the cytosol. Isopentadecanoyl-lipoteichoic acid synthesis n=24 linked glucose substituted, encoded by SA21195_RS16795 or SA21195_RS14860 or SA21195_RS16790.
- Isohexadecanoyllipoteichoic acid (n=24), linked, unsubstituted + 24 UDPglucose ⇌ 24 H+ + Isohexadecanoyllipoteichoic acid (n=24), linked, glucose substituted + 24 UDP in the cytosol. Isohexadecanoyl-lipoteichoic acid synthesis n=24 linked glucose substituted, encoded by SA21195_RS16795 or SA21195_RS16790 or SA21195_RS14860.
- 24 D-alanine + 24 ATP + Myristoyllipoteichoic acid (n=24), linked, unsubstituted → 24 AMP + 24 H2O + Myristoyllipoteichoic acid (n=24), linked, D-alanine substituted + 24 Diphosphate in the cytosol. Myristoyl-lipoteichoic acid synthesis n=24 unlinked D-alanine substituted, encoded by SA21195_RS11650.
- 24 D-alanine + 24 ATP + Palmitoyllipoteichoic acid (n=24), linked, unsubstituted → 24 AMP + 24 H2O + Palmitoyllipoteichoic acid (n=24), linked, D-alanine substituted + 24 Diphosphate in the cytosol. Palmitoyl-lipoteichoic acid synthesis n=24 unlinked D-alanine substituted, encoded by SA21195_RS11650.
- Anteisopentadecanoyllipoteichoic acid (n=24), linked, unsubstituted + 24 D-alanine + 24 ATP → Anteisopentadecanoyllipoteichoic acid (n=24), linked, D-alanine substituted + 24 AMP + 24 H2O + 24 Diphosphate in the cytosol. Anteisopentadecanoyl-lipoteichoic acid synthesis n=24 unlinked D-alanine substituted, encoded by SA21195_RS11650.
- 24 D-alanine + 24 ATP + Isotetradecanoyllipoteichoic acid (n=24), linked, unsubstituted → 24 AMP + 24 H2O + Isotetradecanoyllipoteichoic acid (n=24), linked, D-alanine substituted + 24 Diphosphate in the cytosol. Isotetradecanoyl-lipoteichoic acid synthesis n=24 unlinked D-alanine substituted, encoded by SA21195_RS11650.
- 24 D-alanine + 24 ATP + Isopentadecanoyllipoteichoic acid (n=24), linked, unsubstituted → 24 AMP + 24 H2O + Isopentadecanoyllipoteichoic acid (n=24), linked, D-alanine substituted + 24 Diphosphate in the cytosol. Isopentadecanoyl-lipoteichoic acid synthesis n=24 unlinked D-alanine substituted, encoded by SA21195_RS11650.
- 24 D-alanine + 24 ATP + Isohexadecanoyllipoteichoic acid (n=24), linked, unsubstituted → 24 AMP + 24 H2O + Isohexadecanoyllipoteichoic acid (n=24), linked, D-alanine substituted + 24 Diphosphate in the cytosol. Isohexadecanoyl-lipoteichoic acid synthesis n=24 unlinked D-alanine substituted, encoded by SA21195_RS11650.
- Myristoyllipoteichoic acid (n=24), linked, unsubstituted + 24 UDP-N-acetyl-alpha-D-glucosamine(2-) ⇌ 24 H+ + Myristoyllipoteichoic acid (n=24), linked, N-acetyl-D-glucosamine + 24 UDP in the cytosol. myristoyl-lipoteichoic acid synthesis (n=24), linked, N-acetylglucosamine substituted (EC 2.7.8.-), encoded by SA21195_RS05795.
- Palmitoyllipoteichoic acid (n=24), linked, unsubstituted + 24 UDP-N-acetyl-alpha-D-glucosamine(2-) ⇌ 24 H+ + Palmitoyllipoteichoic acid (n=24), linked, N-acetyl-D-glucosamine + 24 UDP in the cytosol. palmitoyl-lipoteichoic acid synthesis (n=24), linked, N-acetylglucosamine substituted (EC 2.7.8.-), encoded by SA21195_RS05795.
- Anteisopentadecanoyllipoteichoic acid (n=24), linked, unsubstituted + 24 UDP-N-acetyl-alpha-D-glucosamine(2-) ⇌ Anteisopentadecanoyllipoteichoic acid (n=24), linked, N-acetyl-D-glucosamine + 24 H+ + 24 UDP in the cytosol. anteisopentadecanoyl-lipoteichoic acid synthesis (n=24), linked, N-acetylglucosamine substituted (EC 2.7.8.-), encoded by SA21195_RS05795.
- Isotetradecanoyllipoteichoic acid (n=24), linked, unsubstituted + 24 UDP-N-acetyl-alpha-D-glucosamine(2-) ⇌ 24 H+ + Isotetradecanoyllipoteichoic acid (n=24), linked, N-acetyl-D-glucosamine + 24 UDP in the cytosol. isotetradecanoyl-lipoteichoic acid synthesis (n=24), linked, N-acetylglucosamine substituted (EC 2.7.8.-), encoded by SA21195_RS05795.
- Isopentadecanoyllipoteichoic acid (n=24), linked, unsubstituted + 24 UDP-N-acetyl-alpha-D-glucosamine(2-) ⇌ 24 H+ + Isopentadecanoyllipoteichoic acid (n=24), linked, N-acetyl-D-glucosamine + 24 UDP in the cytosol. isopentadecanoyl-lipoteichoic acid synthesis (n=24), linked, N-acetylglucosamine substituted (EC 2.7.8.-), encoded by SA21195_RS05795.
- Isohexadecanoyllipoteichoic acid (n=24), linked, unsubstituted + 24 UDP-N-acetyl-alpha-D-glucosamine(2-) ⇌ 24 H+ + Isohexadecanoyllipoteichoic acid (n=24), linked, N-acetyl-D-glucosamine + 24 UDP in the cytosol. isohexadecanoyl-lipoteichoic acid synthesis (n=24), linked, N-acetylglucosamine substituted (EC 2.7.8.-), encoded by SA21195_RS05795.
- H+ + NADPH + UDP-N-acetyl-3-O-(1-carboxyvinyl)-D-glucosamine → NADP+ + UDP-N-acetylmuramate in the cytosol. UDP-N-acetylenolpyruvoylglucosamine reductase (EC 1.1.1.158), encoded by SA21195_RS05840.
- L-alanine + ATP + UDP-N-acetylmuramate → ADP + H+ + phosphate + UDP-N-acetylmuramoyl-L-alanine in the cytosol. UDP-N-acetylmuramoyl-L-alanine synthetase (EC 6.3.2.8), encoded by SA21195_RS07570.
- ATP + D-Glutamate + UDP-N-acetylmuramoyl-L-alanine → ADP + H+ + phosphate + UDP-N-acetylmuramoyl-L-alanyl-D-glutamate in the cytosol. UDP-N-acetylmuramoyl-L-alanyl-D-glutamate synthetase (EC 6.3.2.9), encoded by SA21195_RS11070.
- meso-2,6-Diaminoheptanedioate + ATP + UDP-N-acetylmuramoyl-L-alanyl-D-glutamate → ADP + H+ + phosphate + UDP-N-acetylmuramoyl-L-alanyl-D-gamma-glutamyl-meso-2,6-diaminopimelate in the cytosol. UDP-N-acetylmuramoyl-L-alanyl-D-glutamyl-meso-2,6-diaminopimelate synthetase (EC 6.3.2.13), no gene assigned.
- D-Alanyl-D-alanine + ATP + UDP-N-acetylmuramoyl-L-alanyl-D-gamma-glutamyl-meso-2,6-diaminopimelate → ADP + H+ + phosphate + UDP-N-acetylmuramoyl-L-alanyl-D-glutamyl-meso-2,6-diaminopimeloyl-D-alanyl-D-alanine in the cytosol. UDP-N-acetylmuramoyl-L-alanyl-D-glutamyl-meso-2,6-diaminopimeloyl-D-alanyl-D-alanine synthetase (EC 6.3.2.15), no gene assigned.
- Farnesyl diphosphate + 8 Isopentenyl diphosphate → 8 Diphosphate + Undecaprenyl diphosphate in the cytosol. Undecaprenyl diphosphate synthase (EC 2.5.1.31), encoded by SA21195_RS04920.
- 2-Octaprenyl-6-methoxy-1,4-benzoquinone + S-Adenosyl-L-methionine → 2-Octaprenyl-3-methyl-6-methoxy-1,4-benzoquinone + S-Adenosyl-L-homocysteine + H+ in the cytosol. URFGTT (EC 2.1.1.-), encoded by 904728.3.2255_13.peg or 904728.3.478_13.peg.

Genes: SA21195_RS05795, SA21195_RS11650, SA21195_RS11665, SA21195_RS11655, SA21195_RS11660, SA21195_RS17160, 904728.3.1585_5_4.peg, SA21195_RS04680, SA21195_RS05080, SA21195_RS16520, SA21195_RS14955, SA21195_RS11075, SA21195_RS15200, SA21195_RS16435, 904728.3.1785_3.peg, 904728.3.893_3.peg, SA21195_RS16795, SA21195_RS14860, SA21195_RS16790, SA21195_RS04275, SA21195_RS17155, SA21195_RS17150, SA21195_RS04280, SA21195_RS09955, SA21195_RS11465, SA21195_RS11070, SA21195_RS07570, SA21195_RS05840, SA21195_RS06100, SA21195_RS04920, 904728.3.2255_13.peg, 904728.3.478_13.peg